AGORA 1.03 Staphylococcus xylosus DMB3-Bh1: genome-scale metabolic model of Staphylococcus xylosus DMB3-Bh1
AGORA reconstructs the metabolism of human gut microbes semi-automatically (Magnusdottir et al. 2017, PMID 27893703).

The model has 1454 reactions, 1233 metabolites and 863 genes. Metabolites by compartment: cytosol 1082, extracellular space 151.

Subsystems (reactions, genes):
- Transport, extracellular: 180, 152
- Glycerophospholipid metabolism: 162, 31
- Exchange/demand reaction: 160, 111
- Fatty acid synthesis: 129, 14
- Cell wall biosynthesis: 82, 39
- Nucleotide interconversion: 62, 34
- Valine, leucine, and isoleucine metabolism: 36, 26
- Glycolysis/gluconeogenesis: 36, 43
- Arginine and proline metabolism: 32, 33
- Pentose phosphate pathway: 28, 31
- Methionine and cysteine metabolism: 27, 26
- Folate metabolism: 26, 21
- Glycine, serine, alanine, and threonine metabolism: 24, 30
- Citric acid cycle: 23, 20
- Pyrimidine synthesis: 23, 15
- Pyruvate metabolism: 19, 30
- Peptide metabolism: 18, 3
- Ubiquinone and other terpenoid-quinone biosynthesis: 17, 8
- Histidine metabolism: 17, 24
- Aminosugar metabolism: 16, 19
- Purine catabolism: 15, 13
- Pyrimidine catabolism: 13, 8
- NAD metabolism: 13, 8
- Vitamin B2 metabolism: 12, 12
- CoA synthesis: 11, 12
- Pentose and glucuronate interconversions: 11, 17
- Purine synthesis: 11, 13
- Thiamine metabolism: 11, 17
- Phenylalanine metabolism: 11, 11
- Fructose and mannose metabolism: 11, 14
- Propanoate metabolism: 10, 13
- Vitamin B12 metabolism: 10, 7
- Reactions with no subsystem: 10, 19
- Heme synthesis: 10, 10
- Glutamate metabolism: 9, 11
- Tryptophan metabolism: 9, 11
- Fatty acid oxidation: 9, 11
- Vitamin B6 metabolism: 8, 6
- Lysine metabolism: 8, 8
- Urea cycle: 8, 11
- Alanine and aspartate metabolism: 8, 8
- Galactose metabolism: 8, 7
- Glyoxylate and dicarboxylate metabolism: 8, 13
- Terpenoid backbone biosynthesis: 7, 5
- Starch and sucrose metabolism: 7, 6
- Unassigned: 7, 10
- Plant polysaccharide degradation: 6, 3
- Squalene and cholesterol synthesis: 6, 8
- Cholesterol metabolism: 5, 5
- Nitrogen metabolism: 5, 8
- Inositol phosphate metabolism: 4, 2
- Tyrosine metabolism: 4, 7
- beta-Alanine metabolism: 4, 8
- Butanoate metabolism: 4, 4
- Nucleotide salvage pathway: 4, 4
- Biotin metabolism: 4, 9
- Glutathione metabolism: 3, 4
- Tetrahydrobiopterin metabolism: 3, 3
- Naphthalene degradation: 3, 1
- Sulfur metabolism: 3, 6
- ROS detoxification: 3, 9
- Polycyclic aromatic hydrocarbon degradation: 2, 1
- Benzoate degradation: 2, 2
- Aminobenzoate degradation: 2, 3
- tRNA Charging: 2, 2
- Miscellaneous: 2, 3
- Selenoamino acid metabolism: 2, 2
- Methane metabolism: 1, 2
- Biosynthesis of siderophore group nonribosomal peptides: 1, 1
- Lipopolysaccharide biosynthesis: 1, 1
- Taurine and hypotaurine metabolism: 1, 1
- Oxidative phosphorylation: 1, 1
- Vitamin A metabolism: 1, 2
- Lipoate metabolism: 1, 4
- Others: 1, 1
- Bile acid synthesis: 1, 2

Biomass reaction biomass049: 0.0079397 10-Formyltetrahydrofolate + 0.0079397 2-Demethylmenaquinone 8 + 0.0079397 5-Methyltetrahydrofolate + 0.0079397 acyl carrier protein + 0.0018061 Peptidoglycan polymer (n subunits) + 0.0079397 Adenosylcobalamin + 0.0018061 Anteisoheptadecanoyllipoteichoic acid (n=24), linked, unsubstituted + 0.0018061 Anteisoheptadecanoyllipoteichoic acid (n=24), linked, N-acetyl-D-glucosamine + 0.0018061 Anteisoheptadecanoyllipoteichoic acid (n=24), linked, D-alanine substituted + 0.0018061 Anteisoheptadecanoyllipoteichoic acid (n=24), linked, glucose substituted + 0.26756 L-alanine + 0.0079397 S-Adenosyl-L-methionine + 0.1934 L-argininium(1+) + 0.14833 L-asparagine + 0.14833 L-aspartate(1-) + 41.2914 ATP + 0.0079397 calcium(2+) + 0.0079397 Chloride + 0.0085871 cardiolipin (tetraoctadecanoyl, n-C18:0) + 0.0085871 cardiolipin (14-methyl-hexadecanoyl, anteiso-C17) + 0.0085871 cardiolipin (15-methyl-hexadecanoyl, iso-C17) + 0.0079397 Coenzyme A + 0.0079397 Co2+ + 0.026124 CTP + 0.0079397 Cu2+ + 0.056954 L-cysteine + 0.018042 dATP + 0.0088366 dCTP + 0.0088366 dGTP + DNA replication + 0.018042 dTTP + 0.0079397 Flavin adenine dinucleotide oxidized + 0.0079397 Fe2+ + 0.0079397 Fe3+ + 0.26101 L-glutamine + 0.26101 L-glutamate(1-) + 0.40933 Glycine + 0.0018061 glycerol teichoic acid (n=45), linked, unsubstituted + 0.0018061 glycerol teichoic acid (n=45), linked, D-ala substituted + 0.0018061 glycerol teichoic acid (n=45), linked, glucose substituted + 0.0079397 Reduced glutathione + 0.042403 GTP + 41.257 proton + 0.081948 L-histidine + 0.0018061 Isoheptadecanoyllipoteichoic acid (n=24), linked, unsubstituted + 0.0018061 Isoheptadecanoyllipoteichoic acid (n=24), linked, N-acetyl-D-glucosamine + 0.0018061 Isoheptadecanoyllipoteichoic acid (n=24), linked, D-alanine substituted + 0.0018061 Isoheptadecanoyllipoteichoic acid (n=24), linked, glucose substituted + 0.27043 L-isoleucine + 0.0079397 potassium + 0.34746 L-leucine + 0.3237 L-lysinium(1+) + 0.1135 L-methionine + 0.0079397 magnesium + 0.0079397 Mn2+ + 0.0079397 Menaquinone 8 + 0.0079397 Nicotinamide adenine dinucleotide + 0.0079397 Nicotinamide adenine dinucleotide phosphate + 0.0085871 phosphatidylethanolamine (dioctadecanoyl, n-C18:0) + 0.0085871 Phosphatidylethanolamine (14-methyl-hexadecanoyl, anteiso-C17) + 0.0085871 Phosphatidylethanolamine (15-methyl-hexadecanoyl, iso-C17) + 0.0085871 Phosphatidylglycerol (dioctadecanoyl, n-C18:0) + 0.0085871 Phosphatidylglycerol (14-methyl-hexadecanoyl, anteiso-C17) + 0.0085871 Phosphatidylglycerol (15-methyl-hexadecanoyl, iso-C17) + 0.17619 L-phenylalanine + 0.0079397 Protoheme + 0.16103 L-proline + Protein biosynthesis + 0.0079397 Putrescine + 0.0079397 Pyridoxal 5-phosphate + 0.0079397 Ubiquinone-8 + 0.0079397 Riboflavin + RNA transcription + 0.21675 L-serine + 0.0079397 Siroheme + 0.0079397 sulfate + 0.0079397 Spermidine + 0.0018061 Stearoyllipoteichoic acid (n=24), linked, unsubstituted + 0.0018061 Stearoyllipoteichoic acid (n=24), linked, N-acetyl-D-glucosamine + 0.0018061 Stearoyllipoteichoic acid (n=24), linked, D-alanine substituted + 0.0018061 Stearoyllipoteichoic acid (n=24), linked, glucose substituted + 0.0018061 minor teichoic acid (acetylgalactosamine glucose phosphate, n=30) + 0.0079397 5,6,7,8-Tetrahydrofolate + 0.0079397 Thiamine diphosphate + 0.18684 L-threonine + 0.054496 L-tryptophan + 0.11104 L-tyrosine + 0.0018061 Undecaprenyl diphosphate + 0.028225 UTP + 0.30772 L-valine + 0.0079397 Zinc => 0.0072242 Peptidoglycan polymer (n-1 subunits) + 41.257 ADP + 0.0079397 apoprotein + Produced biomass + 0.0079397 Cobinamide + 0.0079397 5,6-Dimethylbenzimidazole + 45.354 Water + 41.2491 hydrogenphosphate + 0.1849 Diphosphate